One subsystem of PaH2_transposed_filled_constrained (YahyaFarooqi/AntiGEM), a genome-scale metabolic model of Bacillus subtilis subsp. subtilis str. 168: 4 reactions and 4 genes.
The model file names no subsystems; reactions are grouped by the subsystem or pathway that their identifiers have in BiGG, VMH, KEGG or MetaCyc, so a group may be only a fragment of its pathway.

1. Phosphoglycerate dehydrogenase, EC 1.1.1.95
   3-Phospho-D-glycerate + NAD+ → 3-Phosphohydroxypyruvate + H+ + NADH  (cytosol)
   Genes: serA

2. Phosphoserine transaminase, EC 2.6.1.52
   3-Phosphohydroxypyruvate + L-Glutamate → 2-Oxoglutarate + O-Phospho-L-serine  (cytosol)
   Genes: serC

3. Phosphoserine phosphatase (L-serine), EC 3.1.3.3
   H2O + O-Phospho-L-serine → Phosphate + L-Serine  (cytosol)
   Genes: rsbX

4. Glycine hydroxymethyltransferase, reversible, EC 2.1.2.1
   L-Serine + 5,6,7,8-Tetrahydrofolate → Glycine + H2O + 5,10-Methylenetetrahydrofolate  (cytosol)
   Genes: glyA

Genes: glyA, serC, rsbX, serA

Subsystem: Glycine and Serine Metabolism